One subsystem of SRR9206191.asm1 (Gibbons-Lab/2021_microbiome_course_data), a genome-scale metabolic model of an organism or community that the file does not name: 9 reactions and 4 genes.
The model file names no subsystems; reactions are grouped by the subsystem or pathway that their identifiers have in BiGG, VMH, KEGG or MetaCyc, so a group may be only a fragment of its pathway.

reaction | equation | compartment | EC | gene rule | PMID
L-aminoadipate-semialdehyde dehydrogenase (NADH) | L 2 Aminoadipate 6 semialdehyde + H2O + NAD+ -> L 2 Aminoadipate + 2 H+ + NADH | cytosol | 1.2.1.31 | - | -
2 aminoadipate transaminase | 2 Oxoadipate + L-Glutamate <-> L 2 Aminoadipate + 2-Oxoglutarate | cytosol | 2.6.1.39 | k141_104_32 | -
5-aminopentanoate:2-oxoglutarate aminotransferase | 5-Aminopentanoate + 2-Oxoglutarate <-> L-Glutamate + 5-Oxopentanoate | cytosol | 2.6.1.48 | k141_107_38 | -
Glutarate-semialdehyde:NAD+ oxidoreductase | H2O + NAD+ + 5-Oxopentanoate <-> Glutarate + 2 H+ + NADH | cytosol | 1.2.1.20 | - | -
Glutaryl-CoA synthetase | ATP + CoA + Glutarate -> ADP + Glutaryl-CoA mitochondria + Phosphate | cytosol | 6.2.1.6 | k141_35_443 | -
Glutaryl CoAdihydrolipoamide S succinyltransferase | S-Glutaryldihydrolipoamide + CoA <-> Dihydrolipoamide + Glutaryl-CoA mitochondria | cytosol | 2.3.1.61 | k141_23_29 | -
Cadaverine aminotranferase | 1,5-Diaminopentane + 2-Oxoglutarate -> L-Glutamate + H2O + H+ + Piperideine | cytosol | - | - | -
Piperideine dehydrogenase | 2 H2O + NAD+ + Piperideine -> 5-Aminopentanoate + H+ + NADH | cytosol | 1.5.1 | - | -
2 Oxoadipatelipoamde 2 oxidoreductase decarboxylating and acceptor succinylating | 2 Oxoadipate + H+ + Lipoamide -> S-Glutaryldihydrolipoamide + CO2 | cytosol | 1.2.4.2 | k141_23_29 | -

Genes: k141_104_32, k141_107_38, k141_35_443, k141_23_29

Subsystem: Lysine metabolism